Phenylalanine, tyrosine and tryptophan biosynthesis - Streptomyces sp. JL2001
KEGG pathway stjl00400
Organism: Streptomyces sp. JL2001 (Prokaryotes > Bacteria > Actinomycetota > Streptomyces)
Derived from the reference map by orthology, which does not show that the pathway is active here.
Only part of this genome's gene assignments is listed here.
Class: Metabolism > Amino acid metabolism

Reactions
Phosphoenolpyruvate + D-Erythrose 4-phosphate => 2-Dehydro-3-deoxy-D-arabino-heptonate 7-phosphate. Phosphoenolpyruvate + D-Erythrose 4-phosphate + H2O <=> 2-Dehydro-3-deoxy-D-arabino-heptonate 7-phosphate + Orthophosphate (R01826, EC 2.5.1.54). Catalysed by 3-deoxy-7-phosphoheptulonate synthase: ACE1OA_25430.
2-Dehydro-3-deoxy-D-arabino-heptonate 7-phosphate => 3-Dehydroquinate. 2-Dehydro-3-deoxy-D-arabino-heptonate 7-phosphate <=> 3-Dehydroquinate + Orthophosphate (R03083, EC 4.2.3.4). Catalysed by 3-dehydroquinate synthase: aroB (ACE1OA_28905).
3-Dehydroquinate <=> 3-Dehydroshikimate. 3-Dehydroquinate <=> 3-Dehydroshikimate + H2O (R03084, EC 4.2.1.10). Catalysed by 3-dehydroquinate dehydratase II: aroQ (ACE1OA_28910).
Shikimate 3-phosphate <=> 5-O-(1-Carboxyvinyl)-3-phosphoshikimate. Phosphoenolpyruvate + Shikimate 3-phosphate <=> Orthophosphate + 5-O-(1-Carboxyvinyl)-3-phosphoshikimate (R03460, EC 2.5.1.19). Catalysed by 3-phosphoshikimate 1-carboxyvinyltransferase: aroA (ACE1OA_09455), aroA (ACE1OA_11985).
Indoleglycerol phosphate <=> L-Tryptophan. L-Serine + Indoleglycerol phosphate <=> L-Tryptophan + D-Glyceraldehyde 3-phosphate + H2O (R02722, EC 4.2.1.20). Catalysed by tryptophan synthase alpha chain: trpA (ACE1OA_25850).
Prephenate => Phenylpyruvate. Prephenate <=> Phenylpyruvate + H2O + CO2 (R01373, EC 4.2.1.51). Catalysed by prephenate dehydratase: pheA (ACE1OA_16995).
L-Arogenate => L-Phenylalanine. L-Arogenate <=> L-Phenylalanine + H2O + CO2 (R00691, EC 4.2.1.51). Catalysed by prephenate dehydratase: pheA.
Indoleglycerol phosphate <=> Indole. Indoleglycerol phosphate <=> Indole + D-Glyceraldehyde 3-phosphate (R02340, EC 4.2.1.20). Catalysed by tryptophan synthase alpha chain: trpA.
Indole => L-Tryptophan. L-Serine + Indole <=> L-Tryptophan + H2O (R00674, EC 4.2.1.20). Catalysed by tryptophan synthase alpha chain: trpA.
